Arginine and proline metabolism in Homo sapiens
Subsystem of blankName (saracardoso/Metabolic_Models), a genome-scale metabolic model of Homo sapiens. It holds 65 reactions and 53 genes.

reaction | equation | compartment | EC | gene rule | PMID
MAR03809 | citrulline + H+ + Pi -> carbamoyl-phosphate + ornithine | mitochondria | 2.1.3.3 | OTC | 12788037, 893420 Closed in the default model.
MAR03807 | AKG + ornithine -> glutamate + L-glutamate 5-semialdehyde | mitochondria | 2.6.1.13 | OAT | 11465067, 3816496, 6819292 Closed in the default model.
MAR03806 | glutamate + 2 H+ + NADH -> H2O + L-glutamate 5-semialdehyde + NAD+ | mitochondria | 1.5.1.12 | ALDH4A1 | 1286669, 2211729 Closed in the default model.
MAR03895 | ATP + glutamate -> ADP + glutamyl-5-phosphate | mitochondria | 2.7.2.11 | ALDH18A1 | 10736367, 8761662 Closed in the default model.
MAR03897 | glutamyl-5-phosphate + H+ + NADPH -> L-glutamate 5-semialdehyde + NADP+ + Pi | mitochondria | 1.2.1.41 | ALDH18A1 | 10736367, 8761662 Closed in the default model.
MAR08416 | acetyl-CoA + glutamate -> CoA + H+ + N-acetyl-L-glutamate | mitochondria | - | NAGS | - Closed in the default model.
MAR03816 | arginine + H2O -> ornithine + urea | cytosol | 3.5.3.1 | ARG2 or ARG1 | 12055339, 3583682, 743206, 9144563
MAR04212 | H+ + ornithine -> CO2 + putrescine | cytosol | 4.1.1.17 | ODC1 | 10623504, 15670771, 6853503, 8608396
MAR04075 | putrescine + S-adenosylmethioninamine -> 5-methylthioadenosine + H+ + spermidine | cytosol | 2.5.1.16 | SRM | 2730590, 3109311 Closed in the default model.
MAR05384 | 5-methylthioadenosine + Pi -> adenine + methylthioribose-1p | cytosol | 2.4.2.28 | MTAP | 1903946, 415762, 5378381, 7732755
MAR04077 | S-adenosylmethioninamine + spermidine -> 5-methylthioadenosine + H+ + spermine | cytosol | 2.5.1.16, 2.5.1.22 | SMS or SRM | 2730590, 3109311
MAR06938 | CoA + H+ + N1-acetylspermidine <-> acetyl-CoA + spermidine | cytosol | 2.3.1.57 | SAT1 or SAT2 | 10978316
MAR06940 | CoA + H+ + N8-acetylspermidine <-> acetyl-CoA + spermidine | cytosol | - | - | -
MAR08603 | acetyl-CoA + putrescine -> CoA + H+ + N-acetylputrescine | cytosol | 2.3.1.57 | SAT1 or SAT2 | -
MAR08604 | H2O + N-acetylputrescine + O2 -> H+ + H2O2 + N4-acetylaminobutanal + NH3 | cytosol | 1.4.3.4 | AOC1 or MAOB or AOC3 or AOC2 or MAOA | -
MAR08605 | H2O + N4-acetylaminobutanal + NAD+ -> 4-acetamidobutanoate + 2 H+ + NADH | cytosol | 1.2.1.3 | ALDH3A2 or ALDH2 or ALDH1B1 or ALDH9A1 or ALDH7A1 | -
MAR06965 | dehydrospermidine + H+ + NADH <-> NAD+ + spermidine | cytosol | 2.5.1.46 | DHPS | 9188485, 9188485, 9188485, 9188485
MAR08606 | H2O + O2 + putrescine -> 4-aminobutanal + H+ + H2O2 + NH3 | cytosol | 1.4.3.22 | AOC1 or AOC2 | - Closed in the default model.
MAR08425 | H2O + N-acetylornithine <-> acetate + ornithine | cytosol | 3.5.1.14 | ABHD14A-ACY1 or ACY1 | -
MAR03832 | arginine + H2O -> citrulline + H+ + NH3 | cytosol | 3.5.3.6 | - | - Closed in the default model.
MAR03956 | CO2 + H2O -> H+ + HCO3- | mitochondria | 4.2.1.1 | CA5B or CA5A | -
MAR04073 | H+ + SAM -> CO2 + S-adenosylmethioninamine | cytosol | 4.1.1.50 | AMD1 | 1764068
MAR04190 | arginine + H+ + NADPH + O2 -> H2O + N-(omega)-hydroxyarginine + NADP+ | cytosol | 1.14.13.39 | NOS2 or NOS1 or NOS3 | 11125020, 7515853 Closed in the default model.
MAR03993 | 2 N-(omega)-hydroxyarginine + NADPH + 2 O2 -> 2 citrulline + H+ + 2 H2O + NADP+ + 2 NO | cytosol | 1.14.13.39 | NOS2 or NOS1 or NOS3 | - Closed in the default model.
MAR04191 | arginine + H+ -> agmatine + CO2 | mitochondria | 4.1.1.19 | AZIN2 | 10800966, 14738999 Closed in the default model.
MAR04424 | agmatine + H2O -> putrescine + urea | mitochondria | 3.5.3.11 | AGMAT | 11804860, 14648699 Closed in the default model.
MAR04422 | H+ + ornithine -> CO2 + putrescine | extracellular | 4.1.1.17 | ODC1 | 10623504, 15670771, 6853503, 8608396
MAR04423 | H2O + O2 + putrescine -> 4-aminobutanal + H+ + H2O2 + NH3 | extracellular | 1.4.3.10, 1.4.3.6 | AOC1 or AOC3 or AOC2 | 12072962, 15795708, 17006978, 6403048 Closed in the default model.
MAR04583 | creatine + H+ + SAH <-> guanidinoacetate + SAM | cytosol | 2.1.1.2 | GAMT | 11165387, 12969151, 13192118, 15465786, 8547310
MAR06932 | H2O + O2 + spermine -> H+ + H2O2 + NH3 + spermine monoaldehyde | extracellular | 1.4.3.6, 1.4.3.21, 1.4.3.22 | AOC1 or AOC3 or AOC2 | 7040832, 10047787 Closed in the default model.
MAR06935 | H2O + O2 + spermine monoaldehyde -> H+ + H2O2 + NH3 + spermine dialdehyde | extracellular | 1.4.3.6, 1.4.3.21, 1.4.3.22 | AOC1 or AOC3 or AOC2 | 10047787, 7040832 Closed in the default model.
MAR06942 | H2O + O2 + spermidine -> H+ + H2O2 + NH3 + spermidine monoaldehyde 1 | extracellular | 1.4.3.6, 1.4.3.21, 1.4.3.22 | AOC1 or AOC3 or AOC2 | 10047787, 7040832 Closed in the default model.
MAR06948 | H2O + O2 + spermidine monoaldehyde 1 -> H+ + H2O2 + NH3 + spermidine dialdehyde | extracellular | 1.4.3.6, 1.4.3.21, 1.4.3.22 | AOC1 or AOC3 or AOC2 | 7040832, 10047787 Closed in the default model.
MAR06945 | H2O + O2 + spermidine -> H+ + H2O2 + NH3 + spermidine monoaldehyde 2 | extracellular | 1.4.3.6, 1.4.3.21, 1.4.3.22 | AOC1 or AOC3 or AOC2 | 7040832, 10047787 Closed in the default model.
MAR06951 | H2O + O2 + spermidine monoaldehyde 2 -> H+ + H2O2 + NH3 + spermidine dialdehyde | extracellular | 1.4.3.6, 1.4.3.21, 1.4.3.22 | AOC1 or AOC3 or AOC2 | 10047787, 7040832 Closed in the default model.
MAR06966 | 1,3-diaminopropane + 1-pyrroline <-> dehydrospermidine | cytosol | 2.5.1.46 | DHPS | 9188485, 9188485, 9188485, 9188485
MAR08426 | arginine + H2O -> ornithine + urea | mitochondria | 3.5.3.1 | ARG2 or ARG1 | - Closed in the default model.
MAR08427 | ADP + creatine-phosphate + H+ -> ATP + creatine | mitochondria | 2.7.3.2 | CKM or CKMT2 or CKB or CKMT1A or CKMT1B | - Closed in the default model.
MAR08431 | creatine-phosphate -> creatinine + Pi | cytosol | - | - | -
MAR08432 | FAD + sarcosine + THF -> 5,10-methylene-THF + FADH2 + glycine | mitochondria | 1.5.8.3 | SARDH | - Closed in the default model.
2, 3-Diketo-5-Methylthio-1-Phosphopentane Degradation Reaction | 2,3-diketo-5-methylthiopentyl-1-phosphate + H2O + O2 -> 4-methylthio-2-oxobutanoic acid + formate + 2 H+ + Pi | cytosol | - | - | 2543672 Closed in the default model.
MAR08607 | 4-methylthio-2-oxobutanoic acid + glutamine + 2 H+ -> glutamate + methionine | cytosol | - | - | -
L-Arginine, NADPH:Oxygen Oxidoreductase (Nitric-Oxide-Forming) | arginine + 2 NADPH + 2 O2 -> citrulline + 2 H2O + 2 NADP+ + NO | cytosol | 1.14.13.39 | NOS2 or NOS1 or NOS3 | 11125020, 7515853
MAR03819 | 1-pyrroline-5-carboxylate + H+ + H2O -> L-glutamate 5-semialdehyde | cytosol | 1.5.1.12 | ALDH4A1 | - Closed in the default model.
MAR03820 | 1-pyrroline-5-carboxylate + H+ + H2O -> L-glutamate 5-semialdehyde | mitochondria | 1.5.1.12 | ALDH4A1 | 1286669, 2211729, 8621661 Closed in the default model.
MAR03833 | 1-pyrroline-5-carboxylate + 2 H+ + NADPH -> NADP+ + proline | cytosol | 1.5.1.2 | PYCR3 or PYCR2 or PYCR1 or LEFTY1 | 12514185, 2722838, 3768405, 6250440 Closed in the default model.
MAR04776 | AKG + O2 + proline -> CO2 + succinate + trans-4-hydroxy-L-proline | cytosol | 1.14.11.2 | P4HA2 or P4HA1 or P4HA3 | -
MAR04778 | NAD+ + trans-4-hydroxy-L-proline -> 2 H+ + L-1-pyrroline-3-hydroxy-5-carboxylate + NADH | cytosol | 1.5.1.2 | PYCR3 or PYCR2 or PYCR1 or LEFTY1 | 12514185, 3768405, 6250440, 675382 Closed in the default model.
MAR04780 | NADP+ + trans-4-hydroxy-L-proline -> 2 H+ + L-1-pyrroline-3-hydroxy-5-carboxylate + NADPH | cytosol | 1.5.1.2 | PYCR3 or PYCR2 or PYCR1 or LEFTY1 | 12514185, 3768405, 6250440, 675382 Closed in the default model.
MAR08610 | FAD + proline -> 1-pyrroline-5-carboxylate + FADH2 + H+ | cytosol | 1.5.99.8 | PRODH2 | - Closed in the default model.
MAR03835 | 1-pyrroline-5-carboxylate + 2 H+ + NADH -> NAD+ + proline | cytosol | 1.5.1.2 | PYCR3 or PYCR2 or PYCR1 or LEFTY1 | 12376638, 12514185, 16730026, 3768405, 6250440, 9003320 Closed in the default model.
MAR03837 | 1-pyrroline-5-carboxylate + 2 H+ + NADH -> NAD+ + proline | mitochondria | 1.5.1.2 | PYCR3 or PYCR2 or PYCR1 or LEFTY1 | - Closed in the default model.
MAR04777 | AKG + O2 + proline -> CO2 + succinate + trans-4-hydroxy-L-proline | mitochondria | 1.14.11.2 | P4HA2 or P4HA1 or P4HA3 | - Closed in the default model.
MAR04779 | NAD+ + trans-4-hydroxy-L-proline -> 2 H+ + L-1-pyrroline-3-hydroxy-5-carboxylate + NADH | mitochondria | 1.5.1.2 | PYCR3 or PYCR2 or PYCR1 or LEFTY1 | 12514185, 3768405, 6250440, 675382 Closed in the default model.
MAR04784 | 2 H2O + L-1-pyrroline-3-hydroxy-5-carboxylate + NAD+ -> H+ + L-erythro-4-hydroxyglutamate + NADH | mitochondria | 1.5.1.12 | ALDH4A1 | 1286669, 15535970, 2211729 Closed in the default model.
MAR04786 | AKG + L-erythro-4-hydroxyglutamate -> 4-hydroxy-2-oxoglutarate + glutamate | mitochondria | 2.6.1.1, 2.6.1.23 | GOT1 or GOT2 | - Closed in the default model.
MAR04787 | 4-hydroxy-2-oxoglutarate -> glyoxalate + pyruvate | mitochondria | 4.1.3.16 | HOGA1 | - Closed in the default model.
MAR08097 | 2 H+ + L-erythro-4-hydroxyglutamate + NADH -> H2O + L-4-hydroxyglutamate semialdehyde + NAD+ | mitochondria | 1.5.1.12 | ALDH4A1 | - Closed in the default model.
MAR08098 | L-erythro-4-hydroxyglutamate + OAA -> 4-hydroxy-2-oxoglutarate + aspartate | mitochondria | 2.6.1.21 | GOT2 | - Closed in the default model.
MAR04785 | 2 H2O + L-1-pyrroline-3-hydroxy-5-carboxylate + NADP+ -> H+ + L-erythro-4-hydroxyglutamate + NADPH | mitochondria | 1.5.1.12 | ALDH4A1 | 1286669, 2211729 Closed in the default model.
MAR08096 | H+ + H2O + L-1-pyrroline-3-hydroxy-5-carboxylate -> L-4-hydroxyglutamate semialdehyde | mitochondria | 1.5.1.12 | ALDH4A1 | - Closed in the default model.
MAR04781 | NADP+ + trans-4-hydroxy-L-proline -> 2 H+ + L-1-pyrroline-3-hydroxy-5-carboxylate + NADPH | mitochondria | 1.5.1.2 | PYCR3 or PYCR2 or PYCR1 or LEFTY1 | 12514185, 3768405, 6250440, 675382 Closed in the default model.
MAR08611 | FAD + proline -> 1-pyrroline-5-carboxylate + FADH2 + H+ | mitochondria | 1.5.99.8 | PRODH or PRODH2 | - Closed in the default model.
MAR03838 | 1-pyrroline-5-carboxylate + H+ + ubiquinol -> proline + ubiquinone | mitochondria | 1.5.99.8 | PRODH or PRODH2 | 18506409 Closed in the default model.
MAR08609 | 1-pyrroline-5-carboxylate + 2 H+ + NADPH -> NADP+ + proline | mitochondria | 1.5.1.2 | PYCR3 or PYCR2 or PYCR1 or LEFTY1 | - Closed in the default model.